One subsystem of AGORA2 Escherichia coli P0304777 7, a genome-scale metabolic model of Escherichia coli P0304777 7, version 2.01: 13 reactions and 14 genes.

1. N-Acetylneuraminate lyase, EC 4.1.3.3
   N-acetylneuraminate → N-acetyl-D-mannosamine + Pyruvate  (cytosol)
   Genes: ECP03047777_RS07450

2. N-Acetyl-D-Mannosamine Kinase, EC 2.7.1.60
   N-acetyl-D-mannosamine + ATP → N-acetyl-D-mannosamine 6-phosphate(2-) + ADP + proton  (cytosol)
   Genes: ECP03047777_RS07465

3. N-acetylmannosamine 6-phosphate epimerase, EC 5.1.3.9
   N-acetyl-D-mannosamine 6-phosphate(2-) ⇌ N-acetyl-D-glucosamine 6-phosphate(2-)  (cytosol)
   Genes: ECP03047777_RS07460

4. N-Acetylglucosamine-6-Phosphate Deacetylase, EC 3.5.1.25
   N-acetyl-D-glucosamine 6-phosphate(2-) + Water → Acetate + D-Glucosamine 6-phosphate  (cytosol)
   Genes: ECP03047777_RS20620

5. Glucosamine-6-Phosphate Deaminase, EC 3.5.99.6
   D-Glucosamine 6-phosphate + Water → D-Fructose 6-phosphate + Ammonium  (cytosol)
   Genes: ECP03047777_RS20615

6. Glutamine-Fructose-6-Phosphate Transaminase, EC 2.6.1.16
   D-Fructose 6-phosphate + L-glutamine → D-Glucosamine 6-phosphate + L-glutamate  (cytosol)
   Genes: 1116168.3.4000.peg

7. UDP-N-acetyl-D-glucosamine 2-epimerase (Hydrolysis), EC 3.2.1.183, 5.1.3.14, 5.1.3.7
   Water + UDP-N-acetyl-alpha-D-glucosamine(2-) ⇌ N-acetyl-D-mannosamine + proton + UDP  (cytosol)
   Genes: ECP03047777_RS04815

8. UDP-N-Acetylglucosamine Diphosphorylase, EC 2.7.7.23
   N-Acetyl-D-glucosamine 1-phosphate + proton + UTP → Diphosphate + UDP-N-acetyl-alpha-D-glucosamine(2-)  (cytosol)
   Genes: 1116168.3.4001_5_4.peg

9. UDP-N-acetylglucosamine 2-epimerase, EC 5.1.3.14
   UDP-N-acetyl-alpha-D-glucosamine(2-) ⇌ UDP-N-acetyl-D-mannosamine  (cytosol)
   Genes: ECP03047777_RS04815

10. UDP-N-acetyl-D-mannosamine oxidoreductase, EC 1.1.1.336
   Water + 2 Nicotinamide adenine dinucleotide + UDP-N-acetyl-D-mannosamine → 3 proton + 2 Nicotinamide adenine dinucleotide - reduced + UDP-N-acetyl-D-mannosaminouronate  (cytosol)
   Genes: ECP03047777_RS04810

11. UDP-N-Acetylglucosamine 4-Epimerase, EC 5.1.3.7
   UDP-N-acetyl-alpha-D-glucosamine(2-) ⇌ UDP-N-acetyl-D-galactosamine(2-)  (cytosol)
   Genes: ECP03047777_RS20250 or (ECP03047777_RS20250 or ECP03047777_RS13455 or ECP03047777_RS13465)

12. UDP-N-acetylglucosamine acyltransferase, EC 2.3.1.129
   (R)-3-Hydroxytetradecanoyl-[acyl-carrier protein] + UDP-N-acetyl-alpha-D-glucosamine(2-) ⇌ acyl carrier protein + UDP-3-O-(3-hydroxytetradecanoyl)-N-acetylglucosamine  (cytosol)
   Genes: ECP03047777_RS22735

13. UDP-N-acetylglucosamine 1-carboxyvinyltransferase (EC 2.5.1.7)
   Phosphoenolpyruvate + UDP-N-acetyl-alpha-D-glucosamine(2-) ⇌ hydrogenphosphate + UDP-N-acetyl-3-O-(1-carboxyvinyl)-D-glucosamine  (cytosol)
   Genes: ECP03047777_RS07600

Subsystem: Aminosugar metabolism